catecholamine biosynthesis in an organism or community that the file does not name
Subsystem of Mergem of CHO translated to metanetx (mergem v1.1.0) (natJimenez/eukaryo_methods), a genome-scale metabolic model of an organism or community that the file does not name. It holds 4 reactions and 9 genes.

1. tyrosine 3-monooxygenase
   L-tyrosine + 5,6,7,8-tetrahydrobiopterin + dioxygen → L-dopa + a 4a-hydroxytetrahydrobiopterin  (cytosol)
   Genes: gp_EGW__ZERO____EIGHT____FOUR____SEVEN____SIX______FOUR____SIX______ONE__

2. dopa decarboxylase
   H+ + L-dopa → dopamine + CO2  (cytosol)
   Genes: gp_EGW__ZERO____FOUR____NINE____NINE____FIVE______FOUR____SIX______ONE__ or gp_EGW__ZERO____SEVEN____SEVEN____THREE____ZERO______FOUR____SIX______ONE__ or gp_EGW__ZERO____NINE____FOUR____FOUR____THREE______FOUR____SIX______ONE__

3. dopamine β-monooxygenase
   dopamine + dioxygen + 2 L-ascorbate + 2 H+ → (R)-noradrenaline + 2 monodehydroascorbate radical + H2O  (cytosol)
   Genes: gp_EGV__NINE____ONE____FOUR____TWO____ONE______FOUR____SIX______ONE__ or gp_EGW__ZERO____EIGHT____NINE____EIGHT____THREE______FOUR____SIX______ONE__ or gp_EGW__ZERO____SEVEN____EIGHT____THREE____SEVEN______FOUR____SIX______ONE__ or gp_EGW__ZERO____EIGHT____EIGHT____FOUR____SEVEN______FOUR____SIX______ONE__

4. noradrenaline N-methyltransferase
   S-adenosyl-L-methionine + (R)-noradrenaline → H+ + S-adenosyl-L-homocysteine + (R)-adrenaline  (cytosol)
   Genes: gp_EGW__ZERO____FIVE____TWO____NINE____SIX______FOUR____SIX______ONE__

Genes: gp_EGW__ZERO____FOUR____NINE____NINE____FIVE______FOUR____SIX______ONE__, gp_EGW__ZERO____SEVEN____SEVEN____THREE____ZERO______FOUR____SIX______ONE__, gp_EGW__ZERO____NINE____FOUR____FOUR____THREE______FOUR____SIX______ONE__, gp_EGW__ZERO____FIVE____TWO____NINE____SIX______FOUR____SIX______ONE__, gp_EGV__NINE____ONE____FOUR____TWO____ONE______FOUR____SIX______ONE__, gp_EGW__ZERO____EIGHT____NINE____EIGHT____THREE______FOUR____SIX______ONE__, gp_EGW__ZERO____SEVEN____EIGHT____THREE____SEVEN______FOUR____SIX______ONE__, gp_EGW__ZERO____EIGHT____EIGHT____FOUR____SEVEN______FOUR____SIX______ONE__, gp_EGW__ZERO____EIGHT____FOUR____SEVEN____SIX______FOUR____SIX______ONE__